Energy Production and Conversion in an organism or community that the file does not name
Subsystem of SRR9274600.asm1 (Gibbons-Lab/2021_microbiome_course_data), a genome-scale metabolic model of an organism or community that the file does not name. It holds 8 reactions and 7 genes.
The model file names no subsystems; reactions are grouped by the subsystem or pathway that their identifiers have in BiGG, VMH, KEGG or MetaCyc, so a group may be only a fragment of its pathway.

1. Acetolactate synthase, EC 2.2.1.6
   H+ + Pyruvate + Thiamine diphosphate → CO2 + Hydroxy ethyl Thiamin diphosphate  (cytosol)
   Genes: k141_125_130

2. FADH2 dehydrogenase (menaquinone 7 as acceptor)
   FADH2 + Menaquinone 7 → FAD + Menaquinol 7  (cytosol)
   Genes: k141_121_8

3. Isocitrate:NADP+ oxidoreductase (decarboxylating)
   Isocitrate + NADP+ ⇌ H+ + NADPH + Oxalosuccinate  (cytosol)
   Genes: k141_106_51

4. Oxalosuccinate carboxy-lyase (2-oxoglutarate-forming)
   H+ + Oxalosuccinate → 2-Oxoglutarate + CO2  (cytosol)
   Genes: k141_106_51

5. Phosphofructokinase (s7p)
   ATP + Sedoheptulose 7-phosphate → ADP + Sedoheptulose 1,7-bisphosphate + H+  (cytosol)
   Genes: k141_106_43

6. Pyruvate:menaquinone oxidoreductase
   H2O + Menaquinone 7 + Pyruvate → Acetate + CO2 + Menaquinol 7  (cytosol)
   Genes: k141_118_60

7. Acetyl-CoA synthetase
   Acetate + ATP + CoA → Acetyl-CoA + AMP + Diphosphate  (cytosol)
   Genes: k141_125_13

8. Succinate dehydrogenase dehydrogenase (menaquinone 8 as acceptor)
   FAD + 2 H+ + Menaquinone 7 + Succinate → FADH2 + Fumarate + Menaquinol 7  (cytosol)
   Genes: k141_100_12